Selenocompound metabolism - Enterobacter sp. HNDS-6
KEGG pathway enth00450
Organism: Enterobacter sp. HNDS-6 (Prokaryotes > Bacteria > Enterobacteria > Enterobacter)
Derived from the reference map by orthology, which does not show that the pathway is active here.
Only part of this genome's gene assignments is listed here.
Class: Metabolism > Metabolism of other amino acids

Reactions:
  L-Selenocysteine => L-Alanine + Hydrogen selenide. L-Selenocysteine + Reduced acceptor <=> Hydrogen selenide + L-Alanine + Acceptor (R03599, EC 4.4.1.16). Catalysed by cysteine desulfurase / selenocysteine lyase: sufS (ABFI50_18395).
  Hydrogen selenide => Selenophosphoric acid. ATP + Hydrogen selenide + H2O <=> AMP + Selenophosphoric acid + Orthophosphate (R03595, EC 2.7.9.3). Catalysed by selenide, water dikinase: selD (ABFI50_17920).
  L-Seryl-tRNA(Sec) + Selenophosphoric acid => L-Selenocysteinyl-tRNA(Sec). L-Seryl-tRNA(Sec) + Selenophosphoric acid <=> L-Selenocysteinyl-tRNA(Sec) + Orthophosphate (R08219, EC 2.9.1.1). Catalysed by L-seryl-tRNA(Ser) seleniumtransferase: selA (ABFI50_09910).
  Selenate => Adenylyl selenate. ATP + Selenate <=> Diphosphate + Adenylyl selenate (R04929, EC 2.7.7.4). Catalysed by sulfate adenylyltransferase subunit 1: cysN (ABFI50_04540); sulfate adenylyltransferase subunit 2: cysD (ABFI50_04545).
  L-Selenocysteine => L-Selenocystathionine. O-Phosphorylhomoserine + L-Selenocysteine <=> L-Selenocystathionine + Orthophosphate (R04944, EC 2.5.1.48). Catalysed by cystathionine gamma-synthase: metB (ABFI50_08570).
  L-Selenocystathionine => Selenohomocysteine. L-Selenocystathionine + H2O <=> Selenohomocysteine + Ammonia + Pyruvate (R04941, EC 4.4.1.13). Catalysed by cysteine-S-conjugate beta-lyase: metC (ABFI50_05580).
  Selenohomocysteine => L-Selenomethionine. Selenohomocysteine + 5-Methyltetrahydropteroyltri-L-glutamate <=> L-Selenomethionine + Tetrahydropteroyltri-L-glutamate (R09365, EC 2.1.1.14). Catalysed by 5-methyltetrahydropteroyltriglutamate--homocysteine methyltransferase: ABFI50_19475.
  L-Selenocysteine => L-Selenocystathionine. O-Succinyl-L-homoserine + L-Selenocysteine <=> L-Selenocystathionine + Succinate (R04946, EC 2.5.1.48). Catalysed by cystathionine gamma-synthase: metB.
  Selenate => Selenite. Selenite + H2O + Ferricytochrome c <=> Selenate + Ferrocytochrome c (R07229, EC 1.97.1.9). Catalysed by Tat-targeted selenate reductase subunit YnfE: ynfE (ABFI50_19065).
  Selenite => Hydrogen selenide. Hydrogen selenide + 3 NADP+ + 3 H2O <=> Selenite + 3 NADPH + 5 H+ (R03596, EC 1.8.1.9). Catalysed by thioredoxin reductase (NADPH): trxB (ABFI50_16545).
  Methylselenic acid => Methaneselenol. 2 NADPH + 2 H+ + Methylselenic acid <=> 2 NADP+ + 2 H2O + Methaneselenol (R09372, EC 1.8.1.9). Catalysed by thioredoxin reductase (NADPH): trxB.
